One subsystem of NP_bin_45_pep (JianfengLiu1/Biohydrogen_GEMs_iMeta), a genome-scale metabolic model of an organism or community that the file does not name: 3 reactions and 1 gene.
The model file names no subsystems; reactions are grouped by the subsystem or pathway that their identifiers have in BiGG, VMH, KEGG or MetaCyc, so a group may be only a fragment of its pathway.

1. Myo Inositol 1 phosphate synthase, EC 5.5.1.4
   D-Glucose 6-phosphate => 1D-myo-Inositol 1-phosphate  (cytosol)
   Genes: NP_bin_45_GM001626

2. 1D-myo-inositol-3-phosphate lyase (isomerizing), EC 5.5.1.4
   D-Glucose 6-phosphate <=> 1D-myo-Inositol 3-phosphate  (cytosol)
   Genes: NP_bin_45_GM001626

3. 1D-myo-Inositol 3-phosphate phosphohydrolase, EC 3.1.3.25
   H2O + 1D-myo-Inositol 3-phosphate => Myo-Inositol + Phosphate  (cytosol)

Subsystem: Inositol phosphate metabolism